Nucleotide interconversion in Lachnoclostridium nov ERR1204062
Subsystem of AGORA2 Lachnoclostridium nov ERR1204062, a genome-scale metabolic model of Lachnoclostridium nov ERR1204062, version 2.01. It holds 41 reactions and 30 genes.
Reactions are grouped by the subsystem they have in other AGORA2 strains.

- AMP + ATP <-> 2 ADP in the cytoplasm. Adenylate Kinase (EC 2.7.4.3), encoded by ERR1204062.contigs.RAST.CDS.1851.
- ADPribose + H2O -> AMP + 2 H+ + alpha-D-Ribose 5-phosphate in the cytoplasm. ADPribose Diphosphatase (EC 3.6.1.13), encoded by ERR1204062.contigs.RAST.CDS.2402.
- L-aspartate + GTP + IMP -> N6-(1,2-Dicarboxyethyl)-AMP + GDP + 2 H+ + phosphate in the cytoplasm. Adenylosuccinate Synthase (EC 6.3.4.4), encoded by ERR1204062.contigs.RAST.CDS.3395.
- H2O + adenosine 3,5-bismonophosphate(4-) -> AMP + phosphate in the cytoplasm. 3, 5-Bisphosphate Nucleotidase (EC 3.1.3.7, 3.1.3.97), no gene assigned.
- ATP + Cytidine -> ADP + CMP + H+ in the cytoplasm. ATPcytidine 5-Phosphotransferase (EC 2.7.1.213, 2.7.1.48), encoded by ERR1204062.contigs.RAST.CDS.844 or ERR1204062.contigs.RAST.CDS.1668.
- Cytidine + GTP -> CMP + GDP + H+ in the cytoplasm. cytidine kinase (GTP) (EC 2.7.1.213, 2.7.1.48), encoded by ERR1204062.contigs.RAST.CDS.844 or ERR1204062.contigs.RAST.CDS.1668.
- Cytidine + ITP(3-) -> CMP + H+ + IDP(3-) in the cytoplasm. ITPcytidine 5-phosphotransferase (EC 2.7.4.14), encoded by ERR1204062.contigs.RAST.CDS.2504 or ERR1204062.contigs.RAST.CDS.411 or ERR1204062.contigs.RAST.CDS.2735 or ERR1204062.contigs.RAST.CDS.1387 or ERR1204062.contigs.RAST.CDS.540.
- ATP + CMP <-> ADP + CDP in the cytoplasm. Cytidylate Kinase (CMP) (EC 2.7.4.14, 2.7.4.25), encoded by ERR1204062.contigs.RAST.CDS.1387 or ERR1204062.contigs.RAST.CDS.2735 or ERR1204062.contigs.RAST.CDS.540 or ERR1204062.contigs.RAST.CDS.2504 or ERR1204062.contigs.RAST.CDS.411.
- ATP + dCMP <-> ADP + dCDP in the cytoplasm. Cytidylate Kinase (dCMP) (EC 2.7.4.13, 2.7.4.14, 2.7.4.25), encoded by ERR1204062.contigs.RAST.CDS.2735 or ERR1204062.contigs.RAST.CDS.540 or ERR1204062.contigs.RAST.CDS.1387 or ERR1204062.contigs.RAST.CDS.411 or ERR1204062.contigs.RAST.CDS.2504.
- ATP + dGMP <-> ADP + dGDP in the cytoplasm. Deoxyguanylate Kinase (dGMP:ATP) (EC 2.7.4.12, 2.7.4.13, 2.7.4.8), encoded by ERR1204062.contigs.RAST.CDS.3214 or ERR1204062.contigs.RAST.CDS.2200.
- ATP + dTMP -> ADP + dTDP in the cytoplasm. DTMP Kinase (EC 2.7.4.12, 2.7.4.13, 2.7.4.9), no gene assigned.
- ATP + dTDP <-> ADP + dTTP in the cytoplasm. Nucleoside-Diphosphate Kinase (ATP:dTDP) (EC 2.7.4.6), no gene assigned.
- Deoxyuridine + phosphate <-> 2-Deoxy-D-ribose 1-phosphate + uracil in the cytoplasm. Deoxyuridine Phosphorylase (EC 2.4.2.1, 2.4.2.2, 2.4.2.3, 2.4.2.4), encoded by ERR1204062.contigs.RAST.CDS.3241 or ERR1204062.contigs.RAST.CDS.3082 or ERR1204062.contigs.RAST.CDS.2374.
- H2O + IMP + NAD+ -> H+ + NADH + Xanthosine 5-phosphate in the cytoplasm. IMP Dehydrogenase (EC 1.1.1.205), encoded by ERR1204062.contigs.RAST.CDS.527 or ERR1204062.contigs.RAST.CDS.2534.
- ATP + L-glutamine + H2O + Xanthosine 5-phosphate -> AMP + L-glutamate + GMP + 2 H+ + Diphosphate in the cytoplasm. GMP Synthase (EC 6.3.5.2), encoded by ERR1204062.contigs.RAST.CDS.2103 or ERR1204062.contigs.RAST.CDS.798.
- ATP + GMP <-> ADP + GDP in the cytoplasm. Guanylate Kinase (GMP:ATP) (EC 2.7.4.8), encoded by ERR1204062.contigs.RAST.CDS.2200 or ERR1204062.contigs.RAST.CDS.3214.
- dATP + GMP <-> dADP + GDP in the cytoplasm. guanylate kinase (GMPdATP) (EC 2.7.4.8), encoded by ERR1204062.contigs.RAST.CDS.2200 or ERR1204062.contigs.RAST.CDS.3214.
- ATP + dAMP(2-) <-> ADP + dADP in the cytoplasm. ATP:AMP Phosphotransferase Ec:2.7.4.11, encoded by ERR1204062.contigs.RAST.CDS.1851.
- GMP + H2O -> Guanosine + phosphate in the cytoplasm. 5-Nucleotidase (GMP) (EC 3.1.3.5), encoded by ERR1204062.contigs.RAST.CDS.700.
- Guanosine + H2O -> Guanine + D-ribose in the cytoplasm. Guanosine ribohydrolase (EC 3.2.2.1), encoded by ERR1204062.contigs.RAST.CDS.1197 or ERR1204062.contigs.RAST.CDS.2679 or ERR1204062.contigs.RAST.CDS.2685.
- H2O + Xanthosine 5-phosphate -> phosphate + xanthosine in the cytoplasm. 5-Nucleotidase (XMP) (EC 3.1.3.5), encoded by ERR1204062.contigs.RAST.CDS.700.
- phosphate + xanthosine <-> alpha-D-Ribose 1-phosphate + Xanthine in the cytoplasm. Purine-Nucleoside Phosphorylase (Xanthosine) (EC 2.4.2.-, 2.4.2.1), encoded by ERR1204062.contigs.RAST.CDS.2374 or ERR1204062.contigs.RAST.CDS.3241 or ERR1204062.contigs.RAST.CDS.3082.
- Adenosine + phosphate <-> Adenine + alpha-D-Ribose 1-phosphate in the cytoplasm. Purine-Nucleoside Phosphorylase (Adenosine) (EC 2.4.2.1), encoded by ERR1204062.contigs.RAST.CDS.2374 or ERR1204062.contigs.RAST.CDS.3241 or ERR1204062.contigs.RAST.CDS.3082.
- H2O + xanthosine -> D-ribose + Xanthine in the cytoplasm. Xanthosine hydrolase (EC 3.2.2.8), encoded by ERR1204062.contigs.RAST.CDS.2685 or ERR1204062.contigs.RAST.CDS.2679 or ERR1204062.contigs.RAST.CDS.1197.
- H2O + Inosine -> Hypoxanthine + D-ribose in the cytoplasm. Inosine hydrolase (EC 3.2.2.8), encoded by ERR1204062.contigs.RAST.CDS.1197 or ERR1204062.contigs.RAST.CDS.2679 or ERR1204062.contigs.RAST.CDS.2685.
- H2O + Hypoxanthine + NAD+ -> H+ + NADH + Xanthine in the cytoplasm. hypoxanthine dehydrogenase (EC 1.17.1.4), encoded by ERR1204062.contigs.RAST.CDS.1500 or ERR1204062.contigs.RAST.CDS.1499.
- ATP + GDP <-> ADP + GTP in the cytoplasm. Nucleoside-Diphosphate Kinase (ATP:GDP) (EC 2.7.4.6), no gene assigned.
- ATP + UDP <-> ADP + UTP in the cytoplasm. Nucleoside-Diphosphate Kinase (ATP:UDP) (EC 2.7.4.6), no gene assigned.
- ATP + Ammonium + UTP -> ADP + CTP + 2 H+ + phosphate in the cytoplasm. CTP Synthase (NH3) (EC 6.3.4.2), encoded by ERR1204062.contigs.RAST.CDS.1214.
- CTP + Reduced thioredoxin -> dCTP + H2O + Oxidized thioredoxin in the cytoplasm. ribonucleoside-triphosphate reductase (CTP) (EC 1.17.4.2), encoded by ERR1204062.contigs.RAST.CDS.1725 or ERR1204062.contigs.RAST.CDS.1740.
- Cytidine + UTP -> CMP + H+ + UDP in the cytoplasm. UTPcytidine 5-phosphotransferase (EC 2.7.1.48), encoded by ERR1204062.contigs.RAST.CDS.844 or ERR1204062.contigs.RAST.CDS.1668.
- Reduced thioredoxin + UTP -> dUTP + H2O + Oxidized thioredoxin in the cytoplasm. ribonucleoside-triphosphate reductase (UTP) (EC 1.17.4.2), encoded by ERR1204062.contigs.RAST.CDS.1725 or ERR1204062.contigs.RAST.CDS.1740.
- dAMP(2-) + H2O -> 2-deoxyadenosine + phosphate in the cytoplasm. 5-Nucleotidase (dAMP) (EC 3.1.3.5, 3.1.3.89), encoded by ERR1204062.contigs.RAST.CDS.700.
- 2-deoxyadenosine + H2O + H+ -> Deoxyinosine + Ammonium in the cytoplasm. Deoxyadenosine Deaminase (EC 3.5.4.4), encoded by ERR1204062.contigs.RAST.CDS.571.
- AMP + H2O -> Adenosine + phosphate in the cytoplasm. 5-Nucleotidase (AMP) (EC 3.1.3.5), encoded by ERR1204062.contigs.RAST.CDS.700.
- dGMP + H2O -> Deoxyguanosine + phosphate in the cytoplasm. 5-Nucleotidase (dGMP) (EC 3.1.3.5, 3.1.3.89), encoded by ERR1204062.contigs.RAST.CDS.700.
- ATP + Reduced thioredoxin -> dATP + H2O + Oxidized thioredoxin in the cytoplasm. ribonucleoside-triphosphate reductase (ATP) (EC 1.17.4.2), encoded by ERR1204062.contigs.RAST.CDS.1740 or ERR1204062.contigs.RAST.CDS.1725.
- GTP + Reduced thioredoxin -> dGTP + H2O + Oxidized thioredoxin in the cytoplasm. ribonucleoside-triphosphate reductase (GTP) (EC 1.17.4.2), encoded by ERR1204062.contigs.RAST.CDS.1740 or ERR1204062.contigs.RAST.CDS.1725.
- dGTP + H2O -> Deoxyguanosine + triphosphate(5-) in the cytoplasm. Nucleoside triphosphate tripolyhydrolase (EC 3.1.5.1), encoded by ERR1204062.contigs.RAST.CDS.1663.
- AMP + triphosphate(5-) <-> ADP + Diphosphate in the cytoplasm. adenylate kinase (Inorganic triphosphate) (EC 2.7.4.3), encoded by ERR1204062.contigs.RAST.CDS.1851.
- ATP + UMP <-> ADP + UDP in the cytoplasm. UMP Kinase (EC 2.7.4.14, 2.7.4.22, 2.7.4.4), no gene assigned.